guanosine nucleotides degradation II in an organism or community that the file does not name
Subsystem of L_lactis_310 (DriesClose/Validation-PaRMMoSaHN), a genome-scale metabolic model of an organism or community that the file does not name. It holds 27 reactions and 3 genes.

1. Adenosine 5'-monophosphate phosphohydrolase, EC 3.1.3.5
   H2O + AMP => Phosphate + Adenosine  (cytosol)
   Genes: MAHDIM_06510 or MAHDIM_08245
   KEGG R00183; MetaNetX MNXR102037

2. Adenosine ribohydrolase, EC 3.2.2.1
   H2O + Adenosine => Adenine + D-Ribose  (cytosol)
   Genes: MAHDIM_07145
   KEGG R01245; MetaNetX MNXR95459

3. Xanthosine ribohydrolase, EC 3.2.2.1
   H2O + Xanthosine <=> D-Ribose + XAN  (cytosol)
   Genes: MAHDIM_07145
   KEGG R02143; MetaNetX MNXR105245

4. N-D-ribosylpurine ribohydrolase, EC 3.2.2.1
   H2O + Nebularine <=> D-Ribose + Purine  (cytosol)
   Genes: MAHDIM_07145
   KEGG R02341; MetaNetX MNXR107451

5. N-D-ribosylpurine ribohydrolase, EC 3.2.2.1
   H2O + Nebularine <=> Purine + beta-D-Ribofuranose  (cytosol)
   Genes: MAHDIM_07145

6. Adenosine ribohydrolase, EC 3.2.2.1
   H2O + Adenosine <=> Adenine + beta-D-Ribofuranose  (cytosol)
   Genes: MAHDIM_07145

7. Guanosine ribohydrolase, EC 3.2.2.1
   H2O + Guanosine <=> Guanine + beta-D-Ribofuranose  (cytosol)
   Genes: MAHDIM_07145

8. Inosine ribohydrolase, EC 3.2.2.1
   H2O + Inosine <=> HYXN + beta-D-Ribofuranose  (cytosol)
   Genes: MAHDIM_07145

9. Xanthosine ribohydrolase, EC 3.2.2.1
   H2O + Xanthosine <=> XAN + beta-D-Ribofuranose  (cytosol)
   Genes: MAHDIM_07145

10. Cytidine-5'-monophosphate phosphohydrolase, EC 3.1.3.5
   H2O + CMP => Phosphate + Cytidine  (cytosol)
   Genes: MAHDIM_06510 or MAHDIM_08245
   KEGG R00511; MetaNetX MNXR102034

11. Uridine 5'-monophosphate phosphohydrolase, EC 3.1.3.5
   H2O + UMP => Phosphate + Uridine  (cytosol)
   Genes: MAHDIM_06510 or MAHDIM_08245
   KEGG R00963; MetaNetX MNXR102032

12. Inosine 5'-monophosphate phosphohydrolase, EC 3.1.3.5
   H2O + IMP => Phosphate + Inosine  (cytosol)
   Genes: MAHDIM_06510 or MAHDIM_08245
   KEGG R01126; MetaNetX MNXR102030

13. Inosine ribohydrolase, EC 3.2.2.1
   H2O + Inosine => D-Ribose + HYXN  (cytosol)
   Genes: MAHDIM_07145
   KEGG R01770; MetaNetX MNXR100844

14. Guanosine 5'-monophosphate phosphohydrolase, EC 3.1.3.5
   H2O + GMP => Phosphate + Guanosine  (cytosol)
   Genes: MAHDIM_06510 or MAHDIM_08245
   KEGG R01227; MetaNetX MNXR100381

15. Guanosine ribohydrolase, EC 3.2.2.1
   H2O + Guanosine => D-Ribose + Guanine  (cytosol)
   Genes: MAHDIM_07145
   KEGG R01677; MetaNetX MNXR100392

16. Thymidylate 5'-phosphohydrolase, EC 3.1.3.5
   H2O + dTMP => Phosphate + Thymidine  (cytosol)
   Genes: MAHDIM_06510 or MAHDIM_08245
   KEGG R01569; MetaNetX MNXR102035

17. 2'-Deoxycytidine 5'-monophosphate phosphohydrolase, EC 3.1.3.5
   H2O + dCMP => Phosphate + Deoxycytidine  (cytosol)
   Genes: MAHDIM_06510 or MAHDIM_08245
   KEGG R01664; MetaNetX MNXR102033

18. 2'-Deoxyguanosine 5'-monophosphate phosphohydrolase, EC 3.1.3.5
   H2O + dGMP => Phosphate + Deoxyguanosine  (cytosol)
   Genes: MAHDIM_06510 or MAHDIM_08245
   KEGG R01968; MetaNetX MNXR102038

19. 2'-Deoxyadenosine 5'-monophosphate phosphohydrolase, EC 3.1.3.5
   H2O + dAMP => Phosphate + Deoxyadenosine  (cytosol)
   Genes: MAHDIM_06510 or MAHDIM_08245
   KEGG R02088; MetaNetX MNXR102036

20. 2'-Deoxyuridine 5'-monophosphate phosphohydrolase, EC 3.1.3.5
   H2O + dUMP => Phosphate + Deoxyuridine  (cytosol)
   Genes: MAHDIM_06510 or MAHDIM_08245
   KEGG R02102; MetaNetX MNXR102028

21. Nicotinamide ribonucleotide phosphohydrolase, EC 3.1.3.5
   H2O + Nicotinamide ribonucleotide => Phosphate + N-Ribosylnicotinamide  (cytosol)
   Genes: MAHDIM_06510 or MAHDIM_08245
   KEGG R02323; MetaNetX MNXR101970

22. N-Ribosylnicotinamide ribohydrolase, EC 3.2.2.1
   H2O + N-Ribosylnicotinamide => H+ + D-Ribose + Nicotinamide  (cytosol)
   Genes: MAHDIM_07145
   KEGG R01273; MetaNetX MNXR106899

23. N-ribosylnicotinamide ribohydrolase, EC 3.2.2.1
   H2O + N-Ribosylnicotinamide => H+ + Nicotinamide + beta-D-Ribofuranose  (cytosol)
   Genes: MAHDIM_07145

24. Xanthosine 5'-phosphate phosphohydrolase, EC 3.1.3.5
   H2O + XMP => Phosphate + Xanthosine  (cytosol)
   Genes: MAHDIM_06510 or MAHDIM_08245
   KEGG R02719; MetaNetX MNXR102029

25. Nicotinate D-ribonucleotide phosphohydrolase, EC 3.1.3.5
   H2O + Nicotinate ribonucleotide => Phosphate + Nicotinate D-ribonucleoside  (cytosol)
   Genes: MAHDIM_06510 or MAHDIM_08245
   KEGG R03346; MetaNetX MNXR102027

26. 5'-ribonucleotide phosphohydrolase, EC 3.1.3.5
   H2O + 5'-Ribonucleotide => Phosphate + H+ + Ribonucleoside  (cytosol)
   Genes: MAHDIM_06510 or MAHDIM_08245
   KEGG R07297; MetaNetX MNXR110972

27. 5'-nucleotidase (dIMP), EC 3.1.3.5
   H2O + dIMP => Phosphate + Deoxyinosine  (cytosol)
   Genes: MAHDIM_06510 or MAHDIM_08245